Fatty acid biosynthesis in an organism or community that the file does not name
Subsystem of model_rhoda_gf2 (baliga-lab/3H11_R12_SynCom), a genome-scale metabolic model of an organism or community that the file does not name. It holds 35 reactions and 20 genes.
The model file names no subsystems; reactions are grouped by the subsystem or pathway that their identifiers have in BiGG, VMH, KEGG or MetaCyc, so a group may be only a fragment of its pathway.

1. (3R)-3-Hydroxybutanoyl-[acyl-carrier-protein] hydro-lyase, EC 2.3.1.85, 2.3.1.86, 4.2.1.58
   (R)-3-Hydroxyoctanoyl-[acyl-carrier protein] ⇌ H2O + (2E)-Octenoyl-[acp]  (cytosol)
   Genes: FW510-R12_contig_1_2888 or FW510-R12_contig_1_1320

2. Octanoyl-[acyl-carrier protein]:malonyl-CoA C-acyltransferase(decarboxylating, oxoacyl- and enoyl-reducing), EC 1.3.1.9, 2.3.1.86
   NADH + H+ + (2E)-Octenoyl-[acp] → NAD + Octanoyl-ACP  (cytosol)
   Genes: FW510-R12_contig_1_2344

3. Octanoyl-[acyl-carrier protein]:malonyl-[acyl-carrier-protein] C-acyltransferase (decarboxylating), EC 2.3.1.179, 2.3.1.180, 2.3.1.41
   Octanoyl-ACP + Malonyl-acyl-carrierprotein- → CO2 + 3-oxodecanoyl-acp + ACP  (cytosol)
   Genes: FW510-R12_contig_1_2887 or FW510-R12_contig_1_1754 or FW510-R12_contig_1_452 or FW510-R12_contig_1_451

4. (3R)-3-Hydroxydecanoyl-[acyl-carrier-protein]:NADP+ oxidoreductase, EC 1.1.1.100, 2.3.1.85, 2.3.1.86
   NADP + (R)-3-Hydroxydecanoyl-[acyl-carrier protein] ⇌ NADPH + H+ + 3-oxodecanoyl-acp  (cytosol)
   Genes: FW510-R12_contig_1_1752

5. [Acyl-carrier-protein] acetyltransferase
   CoA + H+ + hexadecanoyl-acp ⇌ Palmitoyl-CoA + ACP  (cytosol)
   Genes: FW510-R12_contig_1_1751

6. Malonyl-CoA:[acyl-carrier-protein] S-malonyltransferase, EC 2.3.1.39, 2.3.1.85, 2.3.1.86
   H+ + Malonyl-CoA + ACP ⇌ CoA + Malonyl-acyl-carrierprotein-  (cytosol)
   Genes: FW510-R12_contig_1_1751 and (FW510-R12_contig_1_1377 or FW510-R12_contig_1_442 or FW510-R12_contig_1_1753)

7. butyryl-[acyl-carrier protein]:malonyl-[acyl-carrier-protein] C-acyltransferase (decarboxylating), EC 2.3.1.179, 2.3.1.180, 2.3.1.41
   Butyryl-ACP + Malonyl-acyl-carrierprotein- → CO2 + 3-Oxohexanoyl-[acp] + ACP  (cytosol)
   Genes: FW510-R12_contig_1_2887 or FW510-R12_contig_1_1754 or FW510-R12_contig_1_452 or FW510-R12_contig_1_451

8. (3R)-3-Hydroxyhexanoyl-[acyl-carrier-protein]:NADP+ oxidoreductase, EC 1.1.1.100, 2.3.1.85, 2.3.1.86
   NADP + D-3-Hydroxyhexanoyl-[acp] ⇌ NADPH + 3-Oxohexanoyl-[acp]  (cytosol)
   Genes: FW510-R12_contig_1_1752

9. acetyl-CoA:[acyl-carrier-protein] S-acetyltransferase, EC 2.3.1.179, 2.3.1.180, 2.3.1.38
   Acetyl-CoA + ACP ⇌ CoA + Acetyl-ACP  (cytosol)
   Genes: FW510-R12_contig_1_1377 or FW510-R12_contig_1_442 or FW510-R12_contig_1_1753

10. Acyl-[acyl-carrier-protein]:malonyl-[acyl-carrier-protein] C-acyltransferase (decarboxylating), EC 2.3.1.179, 2.3.1.180, 2.3.1.41
   Malonyl-acyl-carrierprotein- + Acetyl-ACP → CO2 + Acetoacetyl-ACP + ACP  (cytosol)
   Genes: FW510-R12_contig_1_2887 or FW510-R12_contig_1_1754 or FW510-R12_contig_1_452 or FW510-R12_contig_1_451

11. (3R)-3-Hydroxybutanoyl-[acyl-carrier protein]:NADP+ oxidoreductase, EC 1.1.1.100, 2.3.1.85, 2.3.1.86
   NADP + (R)-3-Hydroxybutanoyl-[acyl-carrier protein] ⇌ NADPH + Acetoacetyl-ACP  (cytosol)
   Genes: FW510-R12_contig_1_1752

12. hexanoyl-[acyl-carrier protein]:malonyl-[acyl-carrier-protein] C-acyltransferase (decarboxylating), EC 2.3.1.179, 2.3.1.180, 2.3.1.41
   H+ + Hexanoyl-ACP + Malonyl-acyl-carrierprotein- → CO2 + 3-oxooctanoyl-acp + ACP  (cytosol)
   Genes: FW510-R12_contig_1_2887 or FW510-R12_contig_1_1754 or FW510-R12_contig_1_452 or FW510-R12_contig_1_451

13. (3R)-3-Hydroxyoctanoyl-[acyl-carrier-protein]:NADP+ oxidoreductase, EC 1.1.1.100, 2.3.1.85, 2.3.1.86
   NADP + (R)-3-Hydroxyoctanoyl-[acyl-carrier protein] ⇌ NADPH + H+ + 3-oxooctanoyl-acp  (cytosol)
   Genes: FW510-R12_contig_1_1752

14. FabH, EC 2.3.1.180
   Acetyl-CoA + Malonyl-acyl-carrierprotein- → CoA + CO2 + Acetoacetyl-ACP  (cytosol)
   Genes: FW510-R12_contig_1_1750

15. Decanoyl-[acyl-carrier protein]:malonyl-[acyl-carrier-protein] C-acyltransferase (decarboxylating), EC 2.3.1.179, 2.3.1.180, 2.3.1.41
   Decanoyl-ACP + Malonyl-acyl-carrierprotein- → CO2 + 3-oxododecanoyl-acp + ACP  (cytosol)
   Genes: FW510-R12_contig_1_2887 or FW510-R12_contig_1_1754 or FW510-R12_contig_1_452 or FW510-R12_contig_1_451

16. (3R)-3-Hydroxydodecanoyl-[acyl-carrier-protein]:NADP+ oxidoreductase, EC 1.1.1.100, 2.3.1.85, 2.3.1.86
   NADP + D-3-Hydroxydodecanoyl-[acp] ⇌ NADPH + 3-oxododecanoyl-acp  (cytosol)
   Genes: FW510-R12_contig_1_1752

17. dodecanoyl-[acyl-carrier-protein]:malonyl-[acyl-carrier-protein] C-acyltransferase (decarboxylating), EC 2.3.1.179, 2.3.1.180, 2.3.1.41
   Dodecanoyl-ACP + Malonyl-acyl-carrierprotein- → CO2 + 3-oxotetradecanoyl-acp + ACP  (cytosol)
   Genes: FW510-R12_contig_1_2887 or FW510-R12_contig_1_1754 or FW510-R12_contig_1_452 or FW510-R12_contig_1_451

18. (3R)-3-Hydroxytetradecanoyl-[acyl-carrier-protein]:NADP+ oxidoreductase, EC 1.1.1.100, 2.3.1.85, 2.3.1.86
   NADP + HMA ⇌ NADPH + 3-oxotetradecanoyl-acp  (cytosol)
   Genes: FW510-R12_contig_1_1752

19. Tetradecanoyl-[acyl-carrier protein]:malonyl-[acyl-carrier-protein] C-acyltransferase (decarboxylating), EC 2.3.1.179, 2.3.1.180, 2.3.1.41
   Myristoyl-ACP + Malonyl-acyl-carrierprotein- → CO2 + 3-oxohexadecanoyl-acp + ACP  (cytosol)
   Genes: FW510-R12_contig_1_2887 or FW510-R12_contig_1_1754 or FW510-R12_contig_1_452 or FW510-R12_contig_1_451

20. (3R)-3-Hydroxypalmitoyl-[acyl-carrier-protein]:NADP+ oxidoreductase, EC 1.1.1.100, 2.3.1.85, 2.3.1.86
   NADP + R-3-hydroxypalmitoyl-acyl-carrierprotein- ⇌ NADPH + 3-oxohexadecanoyl-acp  (cytosol)
   Genes: FW510-R12_contig_1_1752

21. (3R)-3-Hydroxybutanoyl-[acyl-carrier-protein] hydro-lyase, EC 4.2.1.58
   (R)-3-Hydroxybutanoyl-[acyl-carrier protein] ⇌ H2O + But-2-enoyl-[acyl-carrier protein]  (cytosol)
   Genes: FW510-R12_contig_1_2888 or FW510-R12_contig_1_1320

22. Butyryl-[acyl-carrier protein]:malonyl-CoA C-acyltransferase(decarboxylating, oxoacyl- and enoyl-reducing), EC 1.3.1.9, 2.3.1.86
   NADH + 2 H+ + But-2-enoyl-[acyl-carrier protein] → NAD + Butyryl-ACP  (cytosol)
   Genes: FW510-R12_contig_1_2344

23. (3R)-3-Hydroxypalmitoyl-[acyl-carrier-protein] hydro-lyase, EC 2.3.1.85, 2.3.1.86, 4.2.1.59
   HMA ⇌ H2O + (2E)-Tetradecenoyl-[acp]  (cytosol)
   Genes: FW510-R12_contig_1_2888 or FW510-R12_contig_1_1320

24. Tetradecanoyl-[acyl-carrier protein]:malonyl-CoA C-acyltransferase(decarboxylating, oxoacyl- and enoyl-reducing), EC 1.3.1.9, 2.3.1.86
   NADH + 2 H+ + (2E)-Tetradecenoyl-[acp] → NAD + Myristoyl-ACP  (cytosol)
   Genes: FW510-R12_contig_1_2344

25. (3R)-3-Hydroxybutanoyl-[acyl-carrier-protein] hydro-lyase, EC 2.3.1.85, 2.3.1.86, 4.2.1.58
   D-3-Hydroxyhexanoyl-[acp] ⇌ H2O + (2E)-Hexenoyl-[acp]  (cytosol)
   Genes: FW510-R12_contig_1_2888 or FW510-R12_contig_1_1320

26. Hexanoyl-[acyl-carrier protein]:malonyl-CoA C-acyltransferase(decarboxylating, oxoacyl- and enoyl-reducing), EC 1.3.1.9, 2.3.1.86
   NADH + H+ + (2E)-Hexenoyl-[acp] → NAD + Hexanoyl-ACP  (cytosol)
   Genes: FW510-R12_contig_1_2344

27. Palmitate:CoA ligase (AMP-forming), EC 6.2.1.3
   ATP + CoA + Palmitate → PPi + AMP + H+ + Palmitoyl-CoA  (cytosol)
   Genes: FW510-R12_contig_1_2084 or FW510-R12_contig_1_19 or FW510-R12_contig_1_2074 or FW510-R12_contig_1_1839 or FW510-R12_contig_1_2679

28. (3R)-3-Hydroxybutanoyl-[acyl-carrier-protein] hydro-lyase, EC 2.3.1.85, 2.3.1.86, 4.2.1.58
   D-3-Hydroxydodecanoyl-[acp] ⇌ H2O + (2E)-Dodecenoyl-[acp]  (cytosol)
   Genes: FW510-R12_contig_1_2888 or FW510-R12_contig_1_1320

29. Dodecanoyl-[acyl-carrier protein]:malonyl-CoA C-acyltransferase(decarboxylating, oxoacyl- and enoyl-reducing), EC 1.3.1.9, 2.3.1.86
   NADH + 2 H+ + (2E)-Dodecenoyl-[acp] → NAD + Dodecanoyl-ACP  (cytosol)
   Genes: FW510-R12_contig_1_2344

30. Acetyl-CoA:carbon-dioxide ligase (ADP-forming), EC 6.4.1.2
   ATP + Acetyl-CoA + H2CO3 → ADP + Phosphate + H+ + Malonyl-CoA  (cytosol)
   Genes: FW510-R12_contig_1_1650 or FW510-R12_contig_1_1313

31. (3R)-3-Hydroxypalmitoyl-[acyl-carrier-protein] hydro-lyase, EC 2.3.1.85, 2.3.1.86, 4.2.1.61
   R-3-hydroxypalmitoyl-acyl-carrierprotein- ⇌ H2O + (2E)-Hexadecenoyl-[acp]  (cytosol)
   Genes: FW510-R12_contig_1_2888 or FW510-R12_contig_1_1320

32. Hexadecanoyl-[acyl-carrier protein]:malonyl-CoA C-acyltransferase(decarboxylating, oxoacyl- and enoyl-reducing), EC 1.3.1.9, 2.3.1.86
   NADH + H+ + (2E)-Hexadecenoyl-[acp] → NAD + hexadecanoyl-acp  (cytosol)
   Genes: FW510-R12_contig_1_2344

33. (3R)-3-Hydroxybutanoyl-[acyl-carrier-protein] hydro-lyase, EC 2.3.1.85, 2.3.1.86, 4.2.1.58
   (R)-3-Hydroxydecanoyl-[acyl-carrier protein] ⇌ H2O + H+ + (2E)-Decenoyl-[acp]  (cytosol)
   Genes: FW510-R12_contig_1_2888 or FW510-R12_contig_1_1320

34. Decanoyl-[acyl-carrier protein]:malonyl-CoA C-acyltransferase(decarboxylating, oxoacyl- and enoyl-reducing), EC 1.3.1.9, 2.3.1.86
   NADH + 2 H+ + (2E)-Decenoyl-[acp] → NAD + Decanoyl-ACP  (cytosol)
   Genes: FW510-R12_contig_1_2344

35. decenoyl-[acyl-carrier-protein] delta2-trans-delta3-cis-isomerase, EC 5.3.3.14
   (2E)-Decenoyl-[acp] ⇌ cis-3-Decenoyl-[acyl-carrier protein]  (cytosol)
   Genes: FW510-R12_contig_1_2888 or FW510-R12_contig_1_2888

Genes: FW510-R12_contig_1_2888, FW510-R12_contig_1_1320, FW510-R12_contig_1_2887, FW510-R12_contig_1_1754, FW510-R12_contig_1_452, FW510-R12_contig_1_451, FW510-R12_contig_1_2344, FW510-R12_contig_1_1750, FW510-R12_contig_1_1751, FW510-R12_contig_1_1752, FW510-R12_contig_1_1377, FW510-R12_contig_1_442, FW510-R12_contig_1_1753, FW510-R12_contig_1_2084, FW510-R12_contig_1_19, FW510-R12_contig_1_2074, FW510-R12_contig_1_1839, FW510-R12_contig_1_2679, FW510-R12_contig_1_1650, FW510-R12_contig_1_1313